A KEGG organism pathway
Organism: Eikenella exigua (Prokaryotes > Bacteria > Betaproteobacteria > Eikenella) (part 2 of 4)
Derived from the reference map by orthology, which does not show that the pathway is active here.

Reaction sequence 16:
2) D-Arabinose 5-phosphate <=> 3-Deoxy-D-manno-octulosonate 8-phosphate. 3-Deoxy-D-manno-octulosonate 8-phosphate + Orthophosphate <=> Phosphoenolpyruvate + D-Arabinose 5-phosphate + H2O (R03254, EC 2.5.1.55). Catalysed by 2-dehydro-3-deoxyphosphooctonate aldolase (KDO 8-P synthase): EZJ17_06700.
3) 3-Deoxy-D-manno-octulosonate 8-phosphate <=> 3-Deoxy-D-manno-octulosonate. 3-Deoxy-D-manno-octulosonate 8-phosphate + H2O <=> 3-Deoxy-D-manno-octulosonate + Orthophosphate (R03350, EC 3.1.3.45). Catalysed by 3-deoxy-D-manno-octulosonate 8-phosphate phosphatase (KDO 8-P phosphatase): EZJ17_09205.
4) 3-Deoxy-D-manno-octulosonate <=> CMP-3-deoxy-D-manno-octulosonate. CTP + 3-Deoxy-D-manno-octulosonate <=> Diphosphate + CMP-3-deoxy-D-manno-octulosonate (R03351, EC 2.7.7.38). Catalysed by 3-deoxy-manno-octulosonate cytidylyltransferase (CMP-KDO synthetase): kdsB (EZJ17_04140).

Reaction sequence 17:
1) Tetrahydrofolate <=> 5,10-Methylenetetrahydrofolate. 5,10-Methylenetetrahydrofolate + Glycine + H2O <=> Tetrahydrofolate + L-Serine (R00945, EC 2.1.2.1). Catalysed by glycine hydroxymethyltransferase: EZJ17_04245.
2) 5,10-Methylenetetrahydrofolate <=> 5,10-Methenyltetrahydrofolate. 5,10-Methylenetetrahydrofolate + NADP+ <=> 5,10-Methenyltetrahydrofolate + NADPH (R01220, EC 1.5.1.5). Catalysed by methylenetetrahydrofolate dehydrogenase (NADP+) / methenyltetrahydrofolate cyclohydrolase: folD (EZJ17_07345).
3) 5,10-Methenyltetrahydrofolate <=> 10-Formyltetrahydrofolate. 5,10-Methenyltetrahydrofolate + H2O <=> 10-Formyltetrahydrofolate + H+ (R01655, EC 3.5.4.9). Catalysed by methylenetetrahydrofolate dehydrogenase (NADP+) / methenyltetrahydrofolate cyclohydrolase: folD.
4) 10-Formyltetrahydrofolate <=> Tetrahydrofolate. Tetrahydrofolate + Formate + ATP <=> ADP + Orthophosphate + 10-Formyltetrahydrofolate (R00943, EC 6.3.4.3). Catalysed by formate--tetrahydrofolate ligase: EZJ17_06810.

Reaction sequence 18:
1) Glycine + Lipoylprotein <=> [Protein]-S8-aminomethyldihydrolipoyllysine + CO2 (R03425, EC 1.4.4.2). Catalysed by glycine cleavage system P protein (glycine dehydrogenase): EZJ17_02645.
2) [Protein]-S8-aminomethyldihydrolipoyllysine + Tetrahydrofolate <=> Dihydrolipoylprotein + 5,10-Methylenetetrahydrofolate + Ammonia (R04125, EC 2.1.2.10). Catalysed by glycine cleavage system T protein (aminomethyltransferase): gcvT (EZJ17_08220).
3) Dihydrolipoylprotein <=> Lipoylprotein. Dihydrolipoylprotein + NAD+ <=> Lipoylprotein + NADH + H+ (R03815, EC 1.8.1.4). Catalysed by dihydrolipoyl dehydrogenase: lpdA (EZJ17_08590), lpdA (EZJ17_08920), EZJ17_09080.
4) From the substrate of step 2: Glycine + Tetrahydrofolate <=> Ammonia + 5,10-Methylenetetrahydrofolate. Glycine + Tetrahydrofolate + NAD+ <=> 5,10-Methylenetetrahydrofolate + Ammonia + CO2 + NADH + H+ (R01221, EC 1.4.1.27). Catalysed by glycine cleavage system P protein (glycine dehydrogenase): EZJ17_02645; dihydrolipoyl dehydrogenase: lpdA, EZJ17_09080; glycine cleavage system T protein (aminomethyltransferase): gcvT; glycine cleavage system H protein: gcvH (EZJ17_08205).

Reaction sequence 19 (genes listed for only part of it):
1) Acetyl-CoA <=> Malonyl-CoA. ATP + Acetyl-CoA + HCO3- <=> ADP + Orthophosphate + Malonyl-CoA (R00742, EC 6.4.1.2). Catalysed by acetyl-CoA carboxylase, biotin carboxylase subunit: accC (EZJ17_09480); acetyl-CoA carboxylase carboxyl transferase subunit alpha: EZJ17_07110; acetyl-CoA carboxylase carboxyl transferase subunit beta: EZJ17_02970; acetyl-CoA carboxylase biotin carboxyl carrier protein: EZJ17_09475.
2) Malonyl-CoA <=> Malonyl-[acyl-carrier protein]. Malonyl-CoA + Acyl-carrier protein <=> CoA + Malonyl-[acyl-carrier protein] (R01626, EC 2.3.1.39). Catalysed by [acyl-carrier-protein] S-malonyltransferase: fabD (EZJ17_03300).
3) From the substrate of step 1: Acetyl-CoA <=> Acetyl-[acyl-carrier protein]. Reaction R01624. No gene is listed for this step.
4) Acetyl-[acyl-carrier protein] + Malonyl-[acyl-carrier protein] <=> Acetoacetyl-[acp]. Reaction R04355 (EZJ17_07685, EZJ17_08725, fabB, fabF, EZJ17_08760), as in step 1 of reaction sequence 1.
* Alternative to steps 3-4: Acetyl-CoA + Malonyl-[acyl-carrier protein] <=> Acetoacetyl-[acp]. Acetyl-CoA + Malonyl-[acyl-carrier protein] <=> Acetoacetyl-[acp] + CoA + CO2 (R10707, EC 2.3.1.180). Catalysed by 3-oxoacyl-[acyl-carrier-protein] synthase III: EZJ17_03045, EZJ17_06215.

Reaction sequence 20:
1) D-Glucose 1-phosphate <=> dTDP-glucose. dTTP + D-Glucose 1-phosphate <=> Diphosphate + dTDP-glucose (R02328, EC 2.7.7.24). Catalysed by glucose-1-phosphate thymidylyltransferase: EZJ17_02540.
2) dTDP-glucose <=> dTDP-4-oxo-6-deoxy-D-glucose. dTDP-glucose <=> dTDP-4-oxo-6-deoxy-D-glucose + H2O (R06513, EC 4.2.1.46). Catalysed by dTDP-glucose 4,6-dehydratase: rfbB (EZJ17_02550).
3) dTDP-4-oxo-6-deoxy-D-glucose <=> dTDP-4-dehydro-beta-L-rhamnose (R06514, EC 5.1.3.13). Catalysed by dTDP-4-dehydrorhamnose 3,5-epimerase: rfbC (EZJ17_02760).
4) dTDP-4-dehydro-beta-L-rhamnose <=> dTDP-L-rhamnose. dTDP-L-rhamnose + NADP+ <=> dTDP-4-dehydro-beta-L-rhamnose + NADPH + H+ (R02777, EC 1.1.1.133). Catalysed by dTDP-4-dehydrorhamnose reductase: rfbD (EZJ17_02525).

Reaction sequence 21:
1) Octanoyl-[acp] <=> [Lipoyl-carrier protein E2]-N6-octanoyl-L-lysine. Octanoyl-[acp] + Lipoyl-carrier protein E2 <=> [Lipoyl-carrier protein E2]-N6-octanoyl-L-lysine + Acyl-carrier protein (R12427, EC 2.3.1.181). Catalysed by lipoyl(octanoyl) transferase: lipB (EZJ17_05560).
2) [Lipoyl-carrier protein E2]-N6-octanoyl-L-lysine <=> Enzyme N6-(dihydrolipoyl)lysine. [Lipoyl-carrier protein E2]-N6-octanoyl-L-lysine + [Fe-S] cluster scaffold protein carrying a [4Fe-4S]2+ cluster + 2 S-Adenosyl-L-methionine + 2 Reduced [2Fe-2S] ferredoxin + 8 H+ <=> Enzyme N6-(dihydrolipoyl)lysine + [Fe-S] cluster scaffold protein + 2 Hydrogen sulfide + 4 Fe2+ + 2 L-Methionine + 2 5'-Deoxyadenosine + 2 Oxidized [2Fe-2S] ferredoxin (R12423, EC 2.8.1.8). Catalysed by lipoyl synthase: lipA (EZJ17_05565).
3) From the substrate of step 1: Octanoyl-[acp] <=> [Glycine cleavage system H]-N6-octanoyl-L-lysine. Octanoyl-[acp] + Glycine cleavage system H <=> [Glycine cleavage system H]-N6-octanoyl-L-lysine + Acyl-carrier protein (R12428, EC 2.3.1.181). Catalysed by lipoyl(octanoyl) transferase: lipB.
4) [Glycine cleavage system H]-N6-octanoyl-L-lysine <=> Dihydrolipoylprotein. [Glycine cleavage system H]-N6-octanoyl-L-lysine + [Fe-S] cluster scaffold protein carrying a [4Fe-4S]2+ cluster + 2 S-Adenosyl-L-methionine + 2 Reduced [2Fe-2S] ferredoxin + 8 H+ <=> Dihydrolipoylprotein + [Fe-S] cluster scaffold protein + 2 Hydrogen sulfide + 4 Fe2+ + 2 L-Methionine + 2 5'-Deoxyadenosine + 2 Oxidized [2Fe-2S] ferredoxin (R12424, EC 2.8.1.8). Catalysed by lipoyl synthase: lipA.

Reaction sequence 22:
1) 5-(2-Hydroxyethyl)-4-methylthiazole <=> 4-Methyl-5-(2-phosphooxyethyl)thiazole. ATP + 5-(2-Hydroxyethyl)-4-methylthiazole <=> ADP + 4-Methyl-5-(2-phosphooxyethyl)thiazole (R04448, EC 2.7.1.50). Catalysed by hydroxyethylthiazole kinase: thiM (EZJ17_03975).
2) New starting compound: 4-Amino-5-hydroxymethyl-2-methylpyrimidine <=> 4-Amino-2-methyl-5-(phosphooxymethyl)pyrimidine. ATP + 4-Amino-5-hydroxymethyl-2-methylpyrimidine <=> ADP + 4-Amino-2-methyl-5-(phosphooxymethyl)pyrimidine (R03471, EC 2.7.1.49). Catalysed by hydroxymethylpyrimidine/phosphomethylpyrimidine kinase: thiD (EZJ17_03980).
3) 4-Amino-2-methyl-5-(phosphooxymethyl)pyrimidine <=> 4-Amino-5-hydroxymethyl-2-methylpyrimidine diphosphate. ATP + 4-Amino-2-methyl-5-(phosphooxymethyl)pyrimidine <=> ADP + 4-Amino-5-hydroxymethyl-2-methylpyrimidine diphosphate (R04509, EC 2.7.4.7). Catalysed by hydroxymethylpyrimidine/phosphomethylpyrimidine kinase: thiD.
4) 4-Amino-5-hydroxymethyl-2-methylpyrimidine diphosphate + 4-Methyl-5-(2-phosphooxyethyl)thiazole <=> Thiamin monophosphate. 4-Amino-5-hydroxymethyl-2-methylpyrimidine diphosphate + 4-Methyl-5-(2-phosphooxyethyl)thiazole <=> Diphosphate + Thiamin monophosphate (R03223, EC 2.5.1.3). Catalysed by thiamine-phosphate pyrophosphorylase: thiE (EZJ17_03380).

Reaction sequence 23:
1) 1,6-Anhydro-N-acetyl-beta-muramate <=> N-Acetylmuramic acid 6-phosphate. ATP + 1,6-Anhydro-N-acetyl-beta-muramate + H2O <=> ADP + N-Acetylmuramic acid 6-phosphate (R12755, EC 2.7.1.170). Catalysed by anhydro-N-acetylmuramic acid kinase: EZJ17_03260.
2) N-Acetylmuramic acid 6-phosphate <=> N-Acetylmuramate. N-Acetylmuramic acid 6-phosphate + H2O <=> N-Acetylmuramate + Orthophosphate (R11785, EC 3.1.3.105). Catalysed by N-acetyl-D-muramate 6-phosphate phosphatase: EZJ17_04965.
3) N-Acetylmuramate <=> N-Acetylmuramic acid alpha-1-phosphate. N-Acetylmuramate + ATP <=> N-Acetylmuramic acid alpha-1-phosphate + ADP (R11024, EC 2.7.1.221). Catalysed by N-acetylmuramate 1-kinase: EZJ17_05940.
4) N-Acetylmuramic acid alpha-1-phosphate <=> UDP-N-acetylmuramate. N-Acetylmuramic acid alpha-1-phosphate + UTP <=> UDP-N-acetylmuramate + Diphosphate (R11025, EC 2.7.7.99). Catalysed by N-acetyl-alpha-D-muramate 1-phosphate uridylyltransferase: EZJ17_05325.

Reaction sequence 24:
1) Chorismate <=> Prephenate (R01715, EC 5.4.99.5). Catalysed by chorismate mutase / prephenate dehydratase: pheA (EZJ17_03395).
2) Prephenate <=> Phenylpyruvate. Prephenate <=> Phenylpyruvate + H2O + CO2 (R01373, EC 4.2.1.51). Catalysed by chorismate mutase / prephenate dehydratase: pheA.
3) Phenylpyruvate <=> L-Phenylalanine. L-Phenylalanine + 2-Oxoglutarate <=> Phenylpyruvate + L-Glutamate (R00694, EC 2.6.1.57). Catalysed by aromatic-amino-acid transaminase: EZJ17_02770.

Reaction sequence 25:
1) Phosphatidate <=> CDP-diacylglycerol. CTP + Phosphatidate <=> Diphosphate + CDP-diacylglycerol (R01799, EC 2.7.7.41). Catalysed by phosphatidate cytidylyltransferase: EZJ17_06640, EZJ17_09130.
2) CDP-diacylglycerol <=> Phosphatidylserine. CDP-diacylglycerol + L-Serine <=> CMP + Phosphatidylserine (R01800, EC 2.7.8.8). Catalysed by CDP-diacylglycerol---serine O-phosphatidyltransferase: pssA (EZJ17_08915).
3) Phosphatidylserine <=> Phosphatidylethanolamine. Phosphatidylserine <=> Phosphatidylethanolamine + CO2 (R02055, EC 4.1.1.65). Catalysed by phosphatidylserine decarboxylase: EZJ17_02065.

Reaction sequence 26:
1) L-Serine <=> O-Acetyl-L-serine. L-Serine + Acetyl-CoA <=> O-Acetyl-L-serine + CoA (R00586, EC 2.3.1.30). Catalysed by serine O-acetyltransferase: cysE (EZJ17_03230).
2) O-Acetyl-L-serine + Hydrogen sulfide <=> L-Cysteine. O-Acetyl-L-serine + Hydrogen sulfide <=> L-Cysteine + Acetate (R00897, EC 2.5.1.47). Catalysed by cysteine synthase: cysK (EZJ17_03040).

Reaction sequence 27:
1) L-Glutamate <=> gamma-L-Glutamyl-L-cysteine. ATP + L-Glutamate + L-Cysteine <=> ADP + Orthophosphate + gamma-L-Glutamyl-L-cysteine (R00894, EC 6.3.2.2). Catalysed by glutamate---cysteine ligase: gshA (EZJ17_01460).
2) gamma-L-Glutamyl-L-cysteine <=> Glutathione. ATP + gamma-L-Glutamyl-L-cysteine + Glycine <=> ADP + Orthophosphate + Glutathione (R00497, EC 6.3.2.3). Catalysed by glutathione synthase: gshB (EZJ17_06965).

Reaction sequence 28:
1) Acetyl-CoA <=> Acetyl phosphate. Acetyl-CoA + Orthophosphate <=> CoA + Acetyl phosphate (R00230, EC 2.3.1.8). Catalysed by phosphate acetyltransferase: EZJ17_07775.
2) Acetyl phosphate <=> Acetate. ATP + Acetate <=> ADP + Acetyl phosphate (R00315, EC 2.7.2.1). Catalysed by acetate kinase: EZJ17_09085.

Reaction sequence 29:
1) L-Proline <=> (S)-1-Pyrroline-5-carboxylate. L-Proline + Quinone <=> (S)-1-Pyrroline-5-carboxylate + Hydroquinone (R01253, EC 1.5.5.2). Catalysed by RHH-type transcriptional regulator, proline utilization regulon repressor / proline dehydrogenase / delta 1-pyrroline-5-carboxylate dehydrogenase: putA (EZJ17_09215).
2) (S)-1-Pyrroline-5-carboxylate <=> L-Glutamate 5-semialdehyde. L-Glutamate 5-semialdehyde <=> (S)-1-Pyrroline-5-carboxylate + H2O (R03314). Non-enzymatic.
3) L-Glutamate 5-semialdehyde <=> L-Glutamate. L-Glutamate 5-semialdehyde + NADP+ + H2O <=> L-Glutamate + NADPH + H+ (R13148, EC 1.2.1.88). Catalysed by RHH-type transcriptional regulator, proline utilization regulon repressor / proline dehydrogenase / delta 1-pyrroline-5-carboxylate dehydrogenase: putA.

Reaction sequence 30 (genes listed for only part of it):
1) CO2 + D-Ribulose 1,5-bisphosphate <=> 3-Phospho-D-glycerate. Reaction R00024. No gene is listed for this step.
2) 3-Phospho-D-glycerate <=> 3-Phospho-D-glyceroyl phosphate. ATP + 3-Phospho-D-glycerate <=> ADP + 3-Phospho-D-glyceroyl phosphate (R01512, EC 2.7.2.3). Catalysed by phosphoglycerate kinase: EZJ17_09165.
3) 3-Phospho-D-glyceroyl phosphate <=> D-Glyceraldehyde 3-phosphate. D-Glyceraldehyde 3-phosphate + Orthophosphate + NAD+ <=> 3-Phospho-D-glyceroyl phosphate + NADH + H+ (R01061, EC 1.2.1.12). Catalysed by glyceraldehyde 3-phosphate dehydrogenase (phosphorylating): gap (EZJ17_03155).
4) D-Glyceraldehyde 3-phosphate <=> Glycerone phosphate (R01015, EC 5.3.1.1). Catalysed by triosephosphate isomerase (TIM): EZJ17_02140.
5) D-Glyceraldehyde 3-phosphate + Glycerone phosphate <=> D-Fructose 1,6-bisphosphate. D-Fructose 1,6-bisphosphate <=> Glycerone phosphate + D-Glyceraldehyde 3-phosphate (R01068, EC 4.1.2.13). Catalysed by fructose-bisphosphate aldolase, class II: EZJ17_07465; fructose-bisphosphate aldolase, class I: EZJ17_09655.
6) D-Fructose 1,6-bisphosphate <=> D-Fructose 6-phosphate. D-Fructose 1,6-bisphosphate + H2O <=> D-Fructose 6-phosphate + Orthophosphate (R00762, EC 3.1.3.11). Catalysed by fructose-1,6-bisphosphatase I: EZJ17_05600.
7) D-Fructose 6-phosphate + D-Glyceraldehyde 3-phosphate <=> D-Erythrose 4-phosphate + D-Xylulose 5-phosphate. Reaction R01067 (tkt), as in step 8 of reaction sequence 3.
8) D-Erythrose 4-phosphate + Glycerone phosphate <=> Sedoheptulose 1,7-bisphosphate. Sedoheptulose 1,7-bisphosphate <=> Glycerone phosphate + D-Erythrose 4-phosphate (R01829, EC 4.1.2.13). Catalysed by fructose-bisphosphate aldolase, class II: EZJ17_07465; fructose-bisphosphate aldolase, class I: EZJ17_09655.
9) From the product of step 7: D-Erythrose 4-phosphate + D-Fructose 6-phosphate <=> Sedoheptulose 7-phosphate + D-Glyceraldehyde 3-phosphate. Reaction R08575 (tal), as in step 7 of reaction sequence 3.
10) From the product of step 8: Sedoheptulose 1,7-bisphosphate <=> Sedoheptulose 7-phosphate. Reaction R01845. No gene is listed for this step.
11) Sedoheptulose 7-phosphate + D-Glyceraldehyde 3-phosphate <=> D-Ribose 5-phosphate + D-Xylulose 5-phosphate. Reaction R01641 (tkt), as in step 6 of reaction sequence 3.
12) D-Ribose 5-phosphate <=> D-Ribulose 5-phosphate. Reaction R01056 (rpiA), as in step 5 of reaction sequence 3.
13) From the product of step 11: D-Xylulose 5-phosphate <=> D-Ribulose 5-phosphate. Reaction R01529 (EZJ17_01625), as in step 4 of reaction sequence 3.
14) D-Ribulose 5-phosphate <=> D-Ribulose 1,5-bisphosphate. Reaction R01523. No gene is listed for this step.

Reaction sequence 31 (genes listed for only part of it):
1) UDP-N-acetyl-alpha-D-glucosamine <=> UDP-3-O-(3-hydroxytetradecanoyl)-N-acetylglucosamine. (3R)-3-Hydroxytetradecanoyl-[acyl-carrier protein] + UDP-N-acetyl-alpha-D-glucosamine <=> Acyl-carrier protein + UDP-3-O-(3-hydroxytetradecanoyl)-N-acetylglucosamine (R04567, EC 2.3.1.129). Catalysed by UDP-N-acetylglucosamine acyltransferase: lpxA (EZJ17_00885).
2) UDP-3-O-(3-hydroxytetradecanoyl)-N-acetylglucosamine <=> UDP-3-O-(3-hydroxytetradecanoyl)-D-glucosamine. UDP-3-O-(3-hydroxytetradecanoyl)-N-acetylglucosamine + H2O <=> UDP-3-O-(3-hydroxytetradecanoyl)-D-glucosamine + Acetate (R04587, EC 3.5.1.108). Catalysed by UDP-3-O-[3-hydroxymyristoyl] N-acetylglucosamine deacetylase: EZJ17_09115.
3) UDP-3-O-(3-hydroxytetradecanoyl)-D-glucosamine <=> UDP-2,3-bis(3-hydroxytetradecanoyl)glucosamine. UDP-3-O-(3-hydroxytetradecanoyl)-D-glucosamine + (3R)-3-Hydroxytetradecanoyl-[acyl-carrier protein] <=> UDP-2,3-bis(3-hydroxytetradecanoyl)glucosamine + Acyl-carrier protein (R04550, EC 2.3.1.191). Catalysed by UDP-3-O-[3-hydroxymyristoyl] glucosamine N-acyltransferase: lpxD (EZJ17_00895).
4) UDP-2,3-bis(3-hydroxytetradecanoyl)glucosamine <=> Lipid X. UDP-2,3-bis(3-hydroxytetradecanoyl)glucosamine + H2O <=> UMP + Lipid X (R04549, EC 3.6.1.54). Catalysed by UDP-2,3-diacylglucosamine hydrolase: EZJ17_02280.
5) UDP-2,3-bis(3-hydroxytetradecanoyl)glucosamine + Lipid X <=> Lipid A disaccharide. UDP-2,3-bis(3-hydroxytetradecanoyl)glucosamine + Lipid X <=> UDP + Lipid A disaccharide (R04606, EC 2.4.1.182). Catalysed by lipid-A-disaccharide synthase: EZJ17_08855.
6) Lipid A disaccharide <=> 2,3,2'3'-Tetrakis(3-hydroxytetradecanoyl)-D-glucosaminyl-1,6-beta-D-glucosamine 1,4'-bisphosphate. ATP + Lipid A disaccharide <=> ADP + 2,3,2'3'-Tetrakis(3-hydroxytetradecanoyl)-D-glucosaminyl-1,6-beta-D-glucosamine 1,4'-bisphosphate (R04657, EC 2.7.1.130). Catalysed by tetraacyldisaccharide 4'-kinase: EZJ17_04130.
7) 2,3,2'3'-Tetrakis(3-hydroxytetradecanoyl)-D-glucosaminyl-1,6-beta-D-glucosamine 1,4'-bisphosphate <=> 3-Deoxy-D-manno-octulosonyl-lipid IV(A). 2,3,2'3'-Tetrakis(3-hydroxytetradecanoyl)-D-glucosaminyl-1,6-beta-D-glucosamine 1,4'-bisphosphate + CMP-3-deoxy-D-manno-octulosonate <=> 3-Deoxy-D-manno-octulosonyl-lipid IV(A) + CMP (R04658, EC 2.4.99.12). Catalysed by 3-deoxy-D-manno-octulosonic-acid transferase: EZJ17_00320.
8) 3-Deoxy-D-manno-octulosonyl-lipid IV(A) <=> KDO2-lipid IVA. 3-Deoxy-D-manno-octulosonyl-lipid IV(A) + CMP-3-deoxy-D-manno-octulosonate <=> KDO2-lipid IVA + CMP (R05074, EC 2.4.99.13). Catalysed by 3-deoxy-D-manno-octulosonic-acid transferase: EZJ17_00320.
9) KDO2-lipid IVA <=> Lauroyl-KDO2-lipid IV(A). Dodecanoyl-[acyl-carrier protein] + KDO2-lipid IVA <=> Lauroyl-KDO2-lipid IV(A) + Acyl-carrier protein (R05146, EC 2.3.1.241). Catalysed by Kdo2-lipid IVA lauroyltransferase/acyltransferase: EZJ17_08705.
10) Lauroyl-KDO2-lipid IV(A) <=> KDO2-lipid A. Reaction R05075. No gene is listed for this step.

Reaction sequence 32 (genes listed for only part of it):
1) L-Aspartate <=> 4-Phospho-L-aspartate. Reaction R00480 (EZJ17_03165), as in step 1 of reaction sequence 9.
2) 4-Phospho-L-aspartate <=> L-Aspartate 4-semialdehyde. Reaction R02291 (asd), as in step 2 of reaction sequence 9.
3) L-Aspartate 4-semialdehyde <=> (2S,4S)-4-Hydroxy-2,3,4,5-tetrahydrodipicolinate. L-Aspartate 4-semialdehyde + Pyruvate <=> (2S,4S)-4-Hydroxy-2,3,4,5-tetrahydrodipicolinate + H2O (R10147, EC 4.3.3.7). Catalysed by 4-hydroxy-tetrahydrodipicolinate synthase: EZJ17_04680.
4) (2S,4S)-4-Hydroxy-2,3,4,5-tetrahydrodipicolinate <=> 2,3,4,5-Tetrahydrodipicolinate. 2,3,4,5-Tetrahydrodipicolinate + NAD+ + H2O <=> (2S,4S)-4-Hydroxy-2,3,4,5-tetrahydrodipicolinate + NADH + H+ (R04198, EC 1.17.1.8). Catalysed by 4-hydroxy-tetrahydrodipicolinate reductase: dapB (EZJ17_07585). Alternatively: 2,3,4,5-Tetrahydrodipicolinate + NADP+ + H2O <=> (2S,4S)-4-Hydroxy-2,3,4,5-tetrahydrodipicolinate + NADPH + H+ (R04199, EC 1.17.1.8). Catalysed by 4-hydroxy-tetrahydrodipicolinate reductase: dapB.
5) 2,3,4,5-Tetrahydrodipicolinate <=> N-Succinyl-2-L-amino-6-oxoheptanedioate. Succinyl-CoA + 2,3,4,5-Tetrahydrodipicolinate + H2O <=> CoA + N-Succinyl-2-L-amino-6-oxoheptanedioate (R04365, EC 2.3.1.117). Catalysed by 2,3,4,5-tetrahydropyridine-2,6-dicarboxylate N-succinyltransferase: dapD (EZJ17_07605).
6) N-Succinyl-2-L-amino-6-oxoheptanedioate <=> N-Succinyl-LL-2,6-diaminoheptanedioate. N-Succinyl-LL-2,6-diaminoheptanedioate + 2-Oxoglutarate <=> N-Succinyl-2-L-amino-6-oxoheptanedioate + L-Glutamate (R04475, EC 2.6.1.17). Catalysed by N-succinyldiaminopimelate aminotransferase: EZJ17_02740.
7) N-Succinyl-LL-2,6-diaminoheptanedioate <=> LL-2,6-Diaminoheptanedioate. N-Succinyl-LL-2,6-diaminoheptanedioate + H2O <=> Succinate + LL-2,6-Diaminoheptanedioate (R02734, EC 3.5.1.18). Catalysed by succinyl-diaminopimelate desuccinylase: dapE (EZJ17_07385).
8) LL-2,6-Diaminoheptanedioate <=> meso-2,6-Diaminoheptanedioate (R02735, EC 5.1.1.7). Catalysed by diaminopimelate epimerase: dapF (EZJ17_01870).
9) meso-2,6-Diaminoheptanedioate <=> L-Lysine. Reaction R00451. No gene is listed for this step.

Reaction sequence 33 (genes listed for only part of it):
1) Malonyl-[acyl-carrier protein] <=> Malonyl-[acp] methyl ester. Reaction R09543. No gene is listed for this step.
2) Malonyl-[acp] methyl ester <=> 3-Ketoglutaryl-[acp] methyl ester. Malonyl-[acp] methyl ester + Malonyl-[acyl-carrier protein] <=> 3-Ketoglutaryl-[acp] methyl ester + CO2 + Acyl-carrier protein (R10115, EC 2.3.1.179, 2.3.1.41). Catalysed by 3-oxoacyl-[acyl-carrier-protein] synthase I: EZJ17_07685, EZJ17_08725, fabB; 3-oxoacyl-[acyl-carrier-protein] synthase II: fabF, EZJ17_08760.
3) 3-Ketoglutaryl-[acp] methyl ester <=> 3-Hydroxyglutaryl-[acp] methyl ester. 3-Ketoglutaryl-[acp] methyl ester + NADPH + H+ <=> 3-Hydroxyglutaryl-[acp] methyl ester + NADP+ (R10116, EC 1.1.1.100). Catalysed by 3-oxoacyl-[acyl-carrier protein] reductase: fabG.
4) 3-Hydroxyglutaryl-[acp] methyl ester <=> Enoylglutaryl-[acp] methyl ester. 3-Hydroxyglutaryl-[acp] methyl ester <=> Enoylglutaryl-[acp] methyl ester + H2O (R10117, EC 4.2.1.59). Catalysed by 3-hydroxyacyl-[acyl-carrier-protein] dehydratase: fabZ.
5) Enoylglutaryl-[acp] methyl ester <=> Glutaryl-[acp] methyl ester. Enoylglutaryl-[acp] methyl ester + NADPH + H+ <=> Glutaryl-[acp] methyl ester + NADP+ (R10118, EC 1.3.1.10). Catalysed by enoyl-[acyl-carrier protein] reductase I: fabI.
6) Glutaryl-[acp] methyl ester <=> 3-Ketopimeloyl-[acp] methyl ester. Glutaryl-[acp] methyl ester + Malonyl-[acyl-carrier protein] <=> 3-Ketopimeloyl-[acp] methyl ester + CO2 + Acyl-carrier protein (R10119, EC 2.3.1.179, 2.3.1.41). Catalysed by 3-oxoacyl-[acyl-carrier-protein] synthase I: EZJ17_07685, EZJ17_08725, fabB; 3-oxoacyl-[acyl-carrier-protein] synthase II: fabF, EZJ17_08760.
7) 3-Ketopimeloyl-[acp] methyl ester <=> 3-Hydroxypimeloyl-[acp] methyl ester. 3-Ketopimeloyl-[acp] methyl ester + NADPH + H+ <=> 3-Hydroxypimeloyl-[acp] methyl ester + NADP+ (R10120, EC 1.1.1.100). Catalysed by 3-oxoacyl-[acyl-carrier protein] reductase: fabG.
8) 3-Hydroxypimeloyl-[acp] methyl ester <=> Enoylpimeloyl-[acp] methyl ester. 3-Hydroxypimeloyl-[acp] methyl ester <=> Enoylpimeloyl-[acp] methyl ester + H2O (R10121, EC 4.2.1.59). Catalysed by 3-hydroxyacyl-[acyl-carrier-protein] dehydratase: fabZ.
9) Enoylpimeloyl-[acp] methyl ester <=> Pimeloyl-[acyl-carrier protein] methyl ester. Enoylpimeloyl-[acp] methyl ester + NADPH + H+ <=> Pimeloyl-[acyl-carrier protein] methyl ester + NADP+ (R10122, EC 1.3.1.10). Catalysed by enoyl-[acyl-carrier protein] reductase I: fabI.
10) Pimeloyl-[acyl-carrier protein] methyl ester <=> Pimeloyl-[acyl-carrier protein]. Pimeloyl-[acyl-carrier protein] methyl ester + H2O <=> Pimeloyl-[acyl-carrier protein] + Methanol (R09725, EC 3.1.1.85). Catalysed by pimeloyl-[acyl-carrier protein] methyl ester esterase: bioH (EZJ17_05145).

Reaction sequence 34 (genes listed for only part of it):
1) GTP <=> 2,5-Diamino-6-(5-phospho-D-ribosylamino)pyrimidin-4(3H)-one. GTP + 4 H2O <=> Formate + 2,5-Diamino-6-(5-phospho-D-ribosylamino)pyrimidin-4(3H)-one + 2 Orthophosphate (R00425, EC 3.5.4.25). Catalysed by GTP cyclohydrolase II: ribA (EZJ17_05040); 3,4-dihydroxy 2-butanone 4-phosphate synthase / GTP cyclohydrolase II: ribB (EZJ17_02700).
2) 2,5-Diamino-6-(5-phospho-D-ribosylamino)pyrimidin-4(3H)-one <=> 5-Amino-6-(5'-phosphoribosylamino)uracil. 2,5-Diamino-6-(5-phospho-D-ribosylamino)pyrimidin-4(3H)-one + H2O <=> 5-Amino-6-(5'-phosphoribosylamino)uracil + Ammonia (R03459, EC 3.5.4.26). Catalysed by diaminohydroxyphosphoribosylaminopyrimidine deaminase / 5-amino-6-(5-phosphoribosylamino)uracil reductase: ribD (EZJ17_04980).
3) 5-Amino-6-(5'-phosphoribosylamino)uracil <=> 5-Amino-6-(5'-phospho-D-ribitylamino)uracil. 5-Amino-6-(5'-phospho-D-ribitylamino)uracil + NADP+ <=> 5-Amino-6-(5'-phosphoribosylamino)uracil + NADPH + H+ (R03458, EC 1.1.1.193). Catalysed by diaminohydroxyphosphoribosylaminopyrimidine deaminase / 5-amino-6-(5-phosphoribosylamino)uracil reductase: ribD.
4) 5-Amino-6-(5'-phospho-D-ribitylamino)uracil <=> 5-Amino-6-(1-D-ribitylamino)uracil. Reaction R07280. No gene is listed for this step.
5) New starting compound: D-Ribulose 5-phosphate <=> L-3,4-Dihydroxybutan-2-one 4-phosphate. D-Ribulose 5-phosphate <=> L-3,4-Dihydroxybutan-2-one 4-phosphate + Formate (R07281, EC 4.1.99.12). Catalysed by 3,4-dihydroxy 2-butanone 4-phosphate synthase / GTP cyclohydrolase II: ribB.
6) 5-Amino-6-(1-D-ribitylamino)uracil + L-3,4-Dihydroxybutan-2-one 4-phosphate <=> 6,7-Dimethyl-8-(D-ribityl)lumazine. 5-Amino-6-(1-D-ribitylamino)uracil + L-3,4-Dihydroxybutan-2-one 4-phosphate <=> 6,7-Dimethyl-8-(D-ribityl)lumazine + 2 H2O + Orthophosphate (R04457, EC 2.5.1.78). Catalysed by 6,7-dimethyl-8-ribityllumazine synthase: EZJ17_04120.
7) 6,7-Dimethyl-8-(D-ribityl)lumazine <=> Riboflavin. 2 6,7-Dimethyl-8-(D-ribityl)lumazine <=> Riboflavin + 5-Amino-6-(1-D-ribitylamino)uracil (R00066, EC 2.5.1.9). Catalysed by riboflavin synthase: EZJ17_00345.
8) Riboflavin <=> FMN. ATP + Riboflavin <=> ADP + FMN (R00549, EC 2.7.1.26). Catalysed by riboflavin kinase / FMN adenylyltransferase: ribF (EZJ17_00960).
9) FMN <=> FAD. ATP + FMN <=> Diphosphate + FAD (R00161, EC 2.7.7.2). Catalysed by riboflavin kinase / FMN adenylyltransferase: ribF.

Reaction sequence 35 (genes listed for only part of it):
1) D-Glyceraldehyde 3-phosphate + Pyruvate <=> 1-Deoxy-D-xylulose 5-phosphate. Pyruvate + D-Glyceraldehyde 3-phosphate <=> 1-Deoxy-D-xylulose 5-phosphate + CO2 (R05636, EC 2.2.1.7). Catalysed by 1-deoxy-D-xylulose-5-phosphate synthase: EZJ17_07430.
2) 1-Deoxy-D-xylulose 5-phosphate <=> 2-C-Methyl-D-erythritol 4-phosphate. 2-C-Methyl-D-erythritol 4-phosphate + NADP+ <=> 1-Deoxy-D-xylulose 5-phosphate + NADPH + H+ (R05688, EC 1.1.1.267). Catalysed by 1-deoxy-D-xylulose-5-phosphate reductoisomerase: EZJ17_00915.
3) 2-C-Methyl-D-erythritol 4-phosphate <=> 4-(Cytidine 5'-diphospho)-2-C-methyl-D-erythritol. 2-C-Methyl-D-erythritol 4-phosphate + CTP <=> 4-(Cytidine 5'-diphospho)-2-C-methyl-D-erythritol + Diphosphate (R05633, EC 2.7.7.60). Catalysed by 2-C-methyl-D-erythritol 4-phosphate cytidylyltransferase: EZJ17_07045.
4) 4-(Cytidine 5'-diphospho)-2-C-methyl-D-erythritol <=> 2-Phospho-4-(cytidine 5'-diphospho)-2-C-methyl-D-erythritol. 4-(Cytidine 5'-diphospho)-2-C-methyl-D-erythritol + ATP <=> 2-Phospho-4-(cytidine 5'-diphospho)-2-C-methyl-D-erythritol + ADP (R05634, EC 2.7.1.148). Catalysed by 4-diphosphocytidyl-2-C-methyl-D-erythritol kinase: ispE (EZJ17_08580).
5) 2-Phospho-4-(cytidine 5'-diphospho)-2-C-methyl-D-erythritol <=> 2-C-Methyl-D-erythritol 2,4-cyclodiphosphate. 2-Phospho-4-(cytidine 5'-diphospho)-2-C-methyl-D-erythritol <=> 2-C-Methyl-D-erythritol 2,4-cyclodiphosphate + CMP (R05637, EC 4.6.1.12). Catalysed by 2-C-methyl-D-erythritol 2,4-cyclodiphosphate synthase: EZJ17_05035.
6) 2-C-Methyl-D-erythritol 2,4-cyclodiphosphate <=> 1-Hydroxy-2-methyl-2-butenyl 4-diphosphate. 2-C-Methyl-D-erythritol 2,4-cyclodiphosphate + 2 Reduced ferredoxin <=> 1-Hydroxy-2-methyl-2-butenyl 4-diphosphate + H2O + 2 Oxidized ferredoxin (R08689, EC 1.17.7.1). Catalysed by (E)-4-hydroxy-3-methylbut-2-enyl-diphosphate synthase: ispG (EZJ17_08880). Alternatively: 1-Hydroxy-2-methyl-2-butenyl 4-diphosphate + H2O + Oxidized flavodoxin <=> 2-C-Methyl-D-erythritol 2,4-cyclodiphosphate + Reduced flavodoxin (R10859, EC 1.17.7.3). Catalysed by (E)-4-hydroxy-3-methylbut-2-enyl-diphosphate synthase: ispG.
7) 1-Hydroxy-2-methyl-2-butenyl 4-diphosphate <=> Isopentenyl diphosphate. 1-Hydroxy-2-methyl-2-butenyl 4-diphosphate + 2 Reduced ferredoxin + 2 H+ <=> Isopentenyl diphosphate + 2 Oxidized ferredoxin + H2O (R05884, EC 1.17.7.4). Catalysed by 4-hydroxy-3-methylbut-2-en-1-yl diphosphate reductase: ispH (EZJ17_07535).
8) Isopentenyl diphosphate <=> Dimethylallyl diphosphate. Reaction R01123. No gene is listed for this step.

Reaction sequence 36 (genes listed for only part of it):
1) Oxaloacetate <=> Phosphoenolpyruvate. Reaction R00431 or R00726 or R00341. No gene is listed for this step.
2) Phosphoenolpyruvate <=> 2-Phospho-D-glycerate. 2-Phospho-D-glycerate <=> Phosphoenolpyruvate + H2O (R00658, EC 4.2.1.11). Catalysed by enolase 1/2/3: EZJ17_01810.
3) 2-Phospho-D-glycerate <=> 3-Phospho-D-glycerate (R01518, EC 5.4.2.12). Catalysed by 2,3-bisphosphoglycerate-independent phosphoglycerate mutase: EZJ17_06090.
4) 3-Phospho-D-glycerate <=> 3-Phospho-D-glyceroyl phosphate. Reaction R01512 (EZJ17_09165), as in step 2 of reaction sequence 30.
5) 3-Phospho-D-glyceroyl phosphate <=> D-Glyceraldehyde 3-phosphate. Reaction R01061 (gap), as in step 3 of reaction sequence 30.
6) D-Glyceraldehyde 3-phosphate <=> Glycerone phosphate. Reaction R01015 (EZJ17_02140), as in step 4 of reaction sequence 30.
7) Glycerone phosphate + D-Glyceraldehyde 3-phosphate <=> D-Fructose 1,6-bisphosphate. Reaction R01068 (EZJ17_07465, EZJ17_09655), as in step 5 of reaction sequence 30.
8) D-Fructose 1,6-bisphosphate <=> D-Fructose 6-phosphate. Reaction R00762 (EZJ17_05600), as in step 6 of reaction sequence 30.

Reaction sequence 37 (genes listed for only part of it):
1) D-Erythrose 4-phosphate <=> 4-Phospho-D-erythronate. Reaction R01825. No gene is listed for this step.
2) 4-Phospho-D-erythronate <=> 2-Oxo-3-hydroxy-4-phosphobutanoate. Reaction R04210. No gene is listed for this step.
3) 2-Oxo-3-hydroxy-4-phosphobutanoate <=> O-Phospho-4-hydroxy-L-threonine. O-Phospho-4-hydroxy-L-threonine + 2-Oxoglutarate <=> 2-Oxo-3-hydroxy-4-phosphobutanoate + L-Glutamate (R05085, EC 2.6.1.52). Catalysed by phosphoserine aminotransferase: serC (EZJ17_05900).
4) O-Phospho-4-hydroxy-L-threonine <=> 2-Amino-3-oxo-4-phosphonooxybutyrate. O-Phospho-4-hydroxy-L-threonine + NAD+ <=> 2-Amino-3-oxo-4-phosphonooxybutyrate + NADH + H+ (R05681, EC 1.1.1.262). Catalysed by 4-hydroxythreonine-4-phosphate dehydrogenase: pdxA (EZJ17_07945).
5) 2-Amino-3-oxo-4-phosphonooxybutyrate <=> 3-Amino-2-oxopropyl phosphate. 2-Amino-3-oxo-4-phosphonooxybutyrate <=> 3-Amino-2-oxopropyl phosphate + CO2 (R07406, EC 1.1.1.262). Catalysed by 4-hydroxythreonine-4-phosphate dehydrogenase: pdxA.
6) 3-Amino-2-oxopropyl phosphate <=> Pyridoxine phosphate. 3-Amino-2-oxopropyl phosphate + 1-Deoxy-D-xylulose 5-phosphate <=> Pyridoxine phosphate + Orthophosphate + 2 H2O (R05838, EC 2.6.99.2). Catalysed by pyridoxine 5-phosphate synthase: pdxJ (EZJ17_01705).
7) Pyridoxine phosphate <=> Pyridoxal phosphate. Pyridoxine phosphate + Oxygen <=> Hydrogen peroxide + Pyridoxal phosphate (R00278, EC 1.4.3.5). Catalysed by pyridoxamine 5'-phosphate oxidase: pdxH (EZJ17_08695).

Reaction sequence 38 (genes listed for only part of it):
1) AMP <=> IMP. Reaction R00181. No gene is listed for this step.
2) IMP <=> Inosine. IMP + H2O <=> Inosine + Orthophosphate (R01126, EC 3.1.3.5). Catalysed by 5'-nucleotidase: EZJ17_01030; 5'/3'-nucleotidase: surE (EZJ17_09005).
3) From the substrate of step 1: AMP <=> Adenosine. AMP + H2O <=> Adenosine + Orthophosphate (R00183, EC 3.1.3.5). Catalysed by 5'-nucleotidase: EZJ17_01030; 5'/3'-nucleotidase: surE.
4) Adenosine <=> Inosine. Adenosine + H2O <=> Inosine + Ammonia (R01560, EC 3.5.4.4). Catalysed by purine-nucleoside/S-methyl-5'-thioadenosine phosphorylase / adenosine deaminase: pgeF (EZJ17_04635).
5) Inosine <=> Hypoxanthine. Inosine + Orthophosphate <=> Hypoxanthine + alpha-D-Ribose 1-phosphate (R01863, EC 2.4.2.1). Catalysed by purine-nucleoside/S-methyl-5'-thioadenosine phosphorylase / adenosine deaminase: pgeF.
6) Hypoxanthine <=> Xanthine. Reaction R01768 or R01769. No gene is listed for this step.
7) Xanthine <=> Urate. Reaction R02103 or R02107. No gene is listed for this step.

Reaction sequence 39 (genes listed for only part of it):
1) Ammonia <=> L-Glutamine. ATP + L-Glutamate + Ammonia <=> ADP + Orthophosphate + L-Glutamine (R00253, EC 6.3.1.2). Catalysed by glutamine synthetase: glnA (EZJ17_04155).
2) L-Glutamine <=> Carbamoyl phosphate. Reaction R00575 (carB, EZJ17_07150), as in step 1 of reaction sequence 8.
3) Carbamoyl phosphate <=> L-Citrulline. Reaction R01398. No gene is listed for this step.

This pathway is Metabolic pathways - Eikenella exigua.
KEGG pathway eex01100
